NAD metabolism in Escherichia coli O121 H19 str MT 2
Subsystem of AGORA2 Escherichia coli O121 H19 str MT 2, a genome-scale metabolic model of Escherichia coli O121 H19 str MT 2, version 2.01. It holds 18 reactions and 16 genes.

1. L-aspartate oxidase (ASPO1), EC 1.4.3.16
   L-aspartate + Water + O2 -> Hydrogen peroxide + Ammonium + Oxaloacetate  (cytosol)
   Genes: KES_RS0109480

2. L-aspartate oxidase (ASPO5), EC 1.4.3.16
   L-aspartate + Fumarate -> proton + Iminoaspartate + Succinate  (cytosol)

3. quinolinate synthase (QULNS), EC 4.1.99.-
   Dihydroxyacetone phosphate + Iminoaspartate -> 2 Water + hydrogenphosphate + quinolinate(2-)  (cytosol)
   Genes: 1078031.3.3284.peg

4. Nicotinate-Nucleotide Diphosphorylase (Carboxylating) (NNDPR), EC 2.4.2.19
   2 proton + 5-Phospho-alpha-D-ribose 1-diphosphate + quinolinate(2-) -> Carbon dioxide + Nicotinate D-ribonucleotide + Diphosphate  (cytosol)
   Genes: 1078031.3.1361.peg

5. Nicotinate-Nucleotide Adenylyltransferase (NNATr), EC 2.7.7.1, 2.7.7.18
   ATP + proton + Nicotinate D-ribonucleotide -> Deamino-NAD+ + Diphosphate  (cytosol)
   Genes: 1078031.3.4466.peg

6. NAD synthase (nh3) (NADS1), EC 6.3.1.5, 6.3.5.1
   ATP + Deamino-NAD+ + Ammonium -> AMP + proton + Nicotinamide adenine dinucleotide + Diphosphate  (cytosol)
   Genes: 1078031.3.661.peg

7. Nicotinate-nucleotide dimethylbenzimidazole phosphoribosyltransferase (NNDMBRT), EC 2.4.2.21
   5,6-Dimethylbenzimidazole + Nicotinate D-ribonucleotide -> N1-(5-Phospho-alpha-D-ribosyl)-5,6-dimethylbenzimidazole + proton + Nicotinate  (cytosol)
   Genes: KES_RS0117835

8. NAPRTase (NAPRT), EC 2.4.2.11
   proton + Nicotinate + 5-Phospho-alpha-D-ribose 1-diphosphate -> Nicotinate D-ribonucleotide + Diphosphate  (cytosol)
   Genes: KES_RS0109790

9. Nicotinate D-Ribonucleotide Phosphohydrolase (NT5C), EC 3.1.3.-, 3.1.3.5
   Water + Nicotinate D-ribonucleotide -> Nicotinate D-ribonucleoside + hydrogenphosphate  (cytosol)
   Genes: KES_RS0101440

10. nucleotide phosphatase (NP1_r), EC 2.4.2.1
   proton + Nicotinate + alpha-D-Ribose 1-phosphate <-> Nicotinate D-ribonucleoside + hydrogenphosphate  (cytosol)
   Genes: KES_RS0107310

11. L-aspartate oxidase (ASPO6), EC 1.4.3.16
   L-aspartate + O2 -> Hydrogen peroxide + proton + Iminoaspartate  (cytosol)
   Genes: 1078031.3.1928.peg

12. NAD Kinase (NADK), EC 2.7.1.23
   ATP + Nicotinamide adenine dinucleotide -> ADP + proton + Nicotinamide adenine dinucleotide phosphate  (cytosol)
   Genes: KES_RS0123950

13. NAD kinase (dTTP) (NADK2), EC 2.7.1.23
   dTTP + Nicotinamide adenine dinucleotide -> dTDP + proton + Nicotinamide adenine dinucleotide phosphate  (cytosol)
   Genes: KES_RS0123950

14. nicotinamide-nucleotide adenylyltransferase (NMNAT), EC 2.7.7.1, 2.7.7.18
   ATP + proton + NMN -> Nicotinamide adenine dinucleotide + Diphosphate  (cytosol)
   Genes: KES_RS0107280

15. NMN phosphatase (NMNPH), EC 3.1.3.2
   ADP + proton + NMN -> ATP + N-Ribosylnicotinamide  (cytosol)
   Genes: KES_RS0107280

16. Purine-Nucleoside Phosphorylase (PNP), EC 2.4.2.-, 2.4.2.1
   hydrogenphosphate + N-Ribosylnicotinamide <-> proton + Nicotinamide + alpha-D-Ribose 1-phosphate  (cytosol)
   Genes: KES_RS0107310

17. nicotinamidase (NNAM), EC 3.5.1.19
   Water + Nicotinamide -> Nicotinate + Ammonium  (cytosol)
   Genes: KES_RS0103390

18. NAD(P) transhydrogenase (B-specific) (THD1), EC 1.6.1.1
   Nicotinamide adenine dinucleotide + Nicotinamide adenine dinucleotide phosphate - reduced <-> Nicotinamide adenine dinucleotide - reduced + Nicotinamide adenine dinucleotide phosphate  (cytosol)
   Genes: KES_RS0104500 or KES_RS0102550 or KES_RS0102545